One subsystem of 1232444.0 (lanl/friendlyNets), a genome-scale metabolic model of Clostridiales bacterium VE202-15: 11 reactions and 4 genes.
The model file names no subsystems; reactions are grouped by the subsystem or pathway that their identifiers have in BiGG, VMH, KEGG or MetaCyc, so a group may be only a fragment of its pathway.

reaction | equation | compartment | EC | gene rule | PMID
Acetyl-L,L-diaminopimelate aminotransferase | 2-Oxoglutarate + N-acetyl-LL-2,6-diaminopimelate <=> L-Glutamate + L-2-Acetamido-6-oxopimelate | cytosol | 2.6.1.- | MCX7952002.1 | -
L-aspartate-4-semialdehyde hydro-lyase [adding pyruvate and cyclizing; (2S,4S)-4-hydroxy-2,3,4,5-tetrahydrodipicolinate-forming] | Pyruvate + L-Aspartate4-semialdehyde <=> (2S,4S)-4-Hydroxy-2,3,4,5-tetrahydrodipicolinate + H2O + H+ | cytosol | 4.3.3.7 | MCX7952000.1 | -
2,3,4,5-tetrahydrodipicolinate:NADP+ 4-oxidoreductase | H2O + NADP + tetrahydrodipicolinate <=> NADPH + H+ + (2S,4S)-4-Hydroxy-2,3,4,5-tetrahydrodipicolinate | cytosol | - | MCX7952001.1 | -
2,3,4,5-tetrahydrodipicolinate:NAD+ 4-oxidoreductase | H2O + NAD + tetrahydrodipicolinate <=> NADH + H+ + (2S,4S)-4-Hydroxy-2,3,4,5-tetrahydrodipicolinate | cytosol | 1.17.1.8 | MCX7952001.1 | -
rxn03012 | L-2-Amino-6-oxopimelate => H2O + H+ + tetrahydrodipicolinate | cytosol | 3.5.99.- | - | -
Acetyl-CoA:L-2,3,4,5-tetrahydrodipicolinate N2-acetyltransferase | tetrahydrodipicolinate + H2O + Acetyl-CoA => CoA + L-2-Acetamido-6-oxopimelate | cytosol | 2.3.1.89 | MCX7952004.1 | -
2,3,4,5-Tetrahydrodipicolinate:NADP+ oxidoreductase | NADP + tetrahydrodipicolinate <=> NADPH + H+ + Dihydrodipicolinate | cytosol | 1.3.1.26 | MCX7952001.1 | -
N6-Acetyl-LL-2,6-diaminoheptanedioate amidohydrolase | H2O + N-acetyl-LL-2,6-diaminopimelate => Acetate + LL-2,6-Diaminopimelate | cytosol | 3.5.1.47 | - | -
LL-2,6-Diaminoheptanedioate 2-epimerase | LL-2,6-Diaminopimelate => meso-2,6-Diaminopimelate | cytosol | 5.1.1.7 | - | -
UDP-N-acetylmuramoyl-L-alanyl-D-glutamate:(L)-meso-2,6-diaminoheptanedioate gamma-ligase (ADP-forming) | ATP + meso-2,6-Diaminopimelate + UDP-N-acetylmuramoyl-L-alanyl-D-glutamate => ADP + Phosphate + H+ + UDP-N-acetylmuramoyl-L-alanyl-D-gamma-glutamyl-meso-2-6-diaminopimelate | cytosol | 6.3.2.13 | - | -
UDP-N-acetylmuramoyl-L-alanyl-D-glutamyl-meso-2,6-diaminoheptanedioate:D-alanyl-D-alanine ligase(ADP-forming) | ATP + Ala-Ala + UDP-N-acetylmuramoyl-L-alanyl-D-gamma-glutamyl-meso-2-6-diaminopimelate => ADP + Phosphate + H+ + UDP-N-acetylmuramoyl-L-alanyl-D-glutamyl-6-carboxy-L-lysyl-D-alanyl- D-alanine | cytosol | 6.3.2.10, 6.3.2.15 | - | -

Genes: MCX7952002.1, MCX7952004.1, MCX7952001.1, MCX7952000.1

Subsystem: Lysine biosynthesis